One carbon pool by folate in Arcanobacterium haemolyticum DSM 20595
Subsystem of KBase model GCF_000092365.1, a genome-scale metabolic model of Arcanobacterium haemolyticum DSM 20595. It holds 7 reactions and 5 genes.
The model file names no subsystems; reactions are grouped by the subsystem or pathway that their identifiers have in BiGG, VMH, KEGG or MetaCyc, so a group may be only a fragment of its pathway.

- NADP + 5-10-Methylenetetrahydrofolate <=> NADPH + 5-10-Methenyltetrahydrofolate in the cytosol. 5,10-methylenetetrahydrofolate:NADP+ oxidoreductase (EC 1.5.1.5), encoded by ARCH_RS06420.
- H2O + 5-10-Methenyltetrahydrofolate <=> H+ + 10-Formyltetrahydrofolate in the cytosol. 5,10-Methenyltetrahydrofolate 5-hydrolase(decyclizing) (EC 3.5.4.9), encoded by (ARCH_RS09340 and ARCH_RS09335) or ARCH_RS06420.
- ATP + Formate + Tetrahydrofolate <=> ADP + Phosphate + 10-Formyltetrahydrofolate in the cytosol. Formate:tetrahydrofolate ligase (ADP-forming) (EC 6.3.4.3), encoded by ARCH_RS09340 and ARCH_RS09335.
- ATP + 5-Formyltetrahydrofolate => ADP + Phosphate + 5-10-Methenyltetrahydrofolate in the cytosol. 5-Formyltetrahydrofolate cyclo-ligase (ADP-forming) (EC 6.3.3.2), encoded by ARCH_RS08080.
- NADP + Tetrahydrofolate <=> NADPH + H+ + Dihydrofolate in the cytosol. 5,6,7,8-Tetrahydrofolate:NADP+ oxidoreductase (EC 1.5.1.3), encoded by ARCH_RS02075.
- NADP + Dihydrofolate <=> NADPH + H+ + Folate in the cytosol. Dihydrofolate:NADP+ oxidoreductase (EC 1.5.1.3), encoded by ARCH_RS02075.
- NADPH + H+ + 5-10-Methylenetetrahydrofolate => NADP + 5-Methyltetrahydrofolate in the cytosol. 5-methyltetrahydrofolate:NADP+ oxidoreductase (EC 1.5.1.20), no gene assigned.